One subsystem of iNJ661 (SBRG/bigg_models), a genome-scale metabolic model of Mycobacterium tuberculosis H37Rv: 57 reactions and 43 genes.

1. Acidphosphatase, EC 3.1.3.2
   2 H2O + Thiamine diphosphate -> Thiamin + H+ + 2 Phosphate  (cytosol)
   Genes: Rv3113

2. Thiaminase, EC 3.5.99.2
   Thiamin + H2O -> H+ + 4-Amino-5-hydroxymethyl-2-methylpyrimidine + 4-Methyl-5-(2-hydroxyethyl)-thiazole  (cytosol)

3. Hydroxymethylpyrimidine kinase (GTP)
   GTP + 4-Amino-5-hydroxymethyl-2-methylpyrimidine -> 4-Amino-2-methyl-5-phosphomethylpyrimidine + H+ + GDP  (cytosol)
   Genes: thiD [Rv0422c]

4. Hydroxymethylpyrimidine kinase (UTP)
   UTP + 4-Amino-5-hydroxymethyl-2-methylpyrimidine -> 4-Amino-2-methyl-5-phosphomethylpyrimidine + H+ + UDP  (cytosol)
   Genes: thiD [Rv0422c]

5. Hydroxymethylpyrimidine kinase (CTP)
   CTP + 4-Amino-5-hydroxymethyl-2-methylpyrimidine -> 4-Amino-2-methyl-5-phosphomethylpyrimidine + CDP + H+  (cytosol)
   Genes: thiD [Rv0422c]

6. Hydroxymethylpyrimidine kinase (ATP), EC 2.7.1.49
   ATP + 4-Amino-5-hydroxymethyl-2-methylpyrimidine -> 4-Amino-2-methyl-5-phosphomethylpyrimidine + H+ + ADP  (cytosol)
   Genes: thiD [Rv0422c]

7. Superoxide dismutase, EC 1.15.1.1
   2 H+ + 2 Superoxide anion -> O2 + Hydrogen peroxide  (cytosol)
   Genes: (katG [Rv1908c]) or (sodC [Rv0432]) or (sodA [Rv3846])

8. SHCHD3
   dihydrosirohydrochlorin + NAD+ -> sirohydrochlorin 2 + NADH + H+  (cytosol)
   Genes: cysG [Rv2847c]

9. SHCHF2
   Fe2+ + sirohydrochlorin 2 -> 2 H+ + Siroheme  (cytosol)
   Genes: cysG [Rv2847c]

10. Sirohydrochlorin dehydrogenase (NAD), EC 1.3.1.76
   dihydrosirohydrochlorin + NAD+ -> sirohydrochlorin + NADH + H+  (cytosol)
   Genes: cysG [Rv2847c]

11. SHCHCS
   Isochorismate + Succinic semialdehyde -> Pyruvate + 2-Succinyl-6-hydroxy-2,4-cyclohexadiene-1-carboxylate  (cytosol)
   Genes: menD [Rv0555]

12. Alpha-ribazole 5-phosphate phosphatase, EC 3.1.3.73
   H2O + N1-(5-Phospho-alpha-D-ribosyl)-5,6-dimethylbenzimidazole -> N1-(alpha-D-ribosyl)-5,6-dimethylbenzimidazole + Phosphate  (cytosol)
   Genes: Rv3113

13. Pyridoxine oxidase, EC 1.1.3.12, 1.4.3.5
   O2 + Pyridoxine <-> Hydrogen peroxide + Pyridoxal  (cytosol)
   Genes: pdxH [Rv2607]

14. Pyridoxal oxidase, EC 1.4.3.5
   0.5 O2 + 2 H2O + Ammonium + Pyridoxal <-> 2 Hydrogen peroxide + Pyridoxamine  (cytosol)
   Genes: pdxH [Rv2607]

15. 4'-Phosphopantothenate:L-cysteine ligase, EC 6.3.2, 6.3.2.5
   L-Cysteine + ATP + D-4'-Phosphopantothenate -> Diphosphate + H+ + N-((R)-4-Phosphopantothenoyl)-L-cysteine + AMP  (cytosol)
   Genes: dfp [Rv1391]

16. Phosphopantothenate-cysteine ligase, EC 6.3.2.5
   CTP + L-Cysteine + D-4'-Phosphopantothenate -> CDP + Phosphate + H+ + N-((R)-4-Phosphopantothenoyl)-L-cysteine  (cytosol)
   Genes: dfp [Rv1391]

17. PNCDC, EC 4.1.1.30
   N-Pantothenoylcysteine + H+ -> Pantetheine + CO2  (cytosol)
   Genes: coaA [Rv1092c]

18. Pyrimidine phosphatase, EC 3.1.3.-, 3.1.3.104
   H2O + 5-Amino-6-(5'-phosphoribitylamino)uracil -> Phosphate + 4-(1-D-Ribitylamino)-5-aminouracil  (cytosol)

19. Precorrin-2 C20-methyltransferase, EC 2.1.1.130
   S-Adenosyl-L-methionine + dihydrosirohydrochlorin -> S-Adenosyl-L-homocysteine + H+ + Precorrin 3 A  (cytosol)
   Genes: cobIJ [Rv2066]

20. Precorrin 3A + Oxygen <=> Precorrin 3B
   H+ + 0.5 O2 + Precorrin 3 A -> Precorrin 3B  (cytosol)
   Genes: cobG [Rv2064]

21. Precorrin-3B C17-methyltransferase, EC 2.1.1.131
   S-Adenosyl-L-methionine + Precorrin 3B -> 3 H+ + S-Adenosyl-L-homocysteine + Precorrin 4  (cytosol)
   Genes: cobIJ [Rv2066]

22. Precorrin-4 C11-methyltransferase, EC 2.1.1.133
   S-Adenosyl-L-methionine + Precorrin 4 -> H+ + Precorrin 5 + S-Adenosyl-L-homocysteine  (cytosol)
   Genes: cobM [Rv2071c]

23. Precorrin 5 <=> Precorrin 6X, EC 2.1.1.152
   S-Adenosyl-L-methionine + H2O + Precorrin 5 -> H+ + S-Adenosyl-L-homocysteine + Acetate + Precorrin 6A  (cytosol)

24. Precorrin-6A reductase, EC 1.3.1.54
   Precorrin 6A + H+ + NADPH -> NADP+ + Precorrin 6B  (cytosol)
   Genes: cobK [Rv2070c]

25. Precorrin-6Y C5,15-methyltransferase (decarboxylating), EC 2.1.1.132
   Precorrin 6B + 2 S-Adenosyl-L-methionine -> 2 H+ + Precorrin 8 + 2 S-Adenosyl-L-homocysteine + CO2  (cytosol)
   Genes: cobL [Rv2072c]

26. Precorrin-8X methylmutase, EC 5.4.99.61
   Precorrin 8 + H+ -> Hydrogenobyrinate  (cytosol)
   Genes: cobH [Rv2065]

27. Hydrogenobyrinate  <=> Hydrogenobyrinate a,c diamide
   2 L-Glutamine + 2 ATP + H2O + Hydrogenobyrinate -> Diphosphate + 2 L-Glutamate + H+ + 2 ADP + Hydrogenobyrinate a,c diamide  (cytosol)
   Genes: cobB [Rv2848c]

28. Mg-protoporphyrin IX magnesium-lyase, EC 6.6.1.1
   Protoporphyrin + H2O + ATP + magnesium <-> Magnesium protoporphyrin + ADP + 3 H+ + Phosphate  (cytosol)
   Genes: Rv0958

29. Undecaprenyl diphosphate synthase, EC 2.5.1, 2.5.1.31, 2.5.1.
   Farnesyl diphosphate + 8 Isopentenyl diphosphate -> Undecaprenyl diphosphate + 8 Diphosphate  (cytosol)

30. Undecaprenyl-diphosphatase
   H2O + Undecaprenyl diphosphate -> Undecaprenyl phosphate + H+ + Phosphate  (cytosol)
   Genes: Rv2136c

31. GTP cyclohydrolase II (25drapp), EC 3.5.4.25
   3 H2O + GTP -> Formate + 2 H+ + 2,5-Diamino-6-(ribosylamino)-4-(3H)-pyrimidinone 5'-phosphate + Diphosphate  (cytosol)

32. FTHFL
   Formate + ATP + 5,6,7,8-Tetrahydrofolate <-> 10-Formyltetrahydrofolate + Phosphate + ADP  (cytosol)

33. Methionyl-tRNA formyltransferase, EC 2.1.2.9
   10-Formyltetrahydrofolate + L-Methionyl-tRNA (Met) -> H+ + N-Formylmethionyl-tRNA + 5,6,7,8-Tetrahydrofolate  (cytosol)
   Genes: fmt [Rv1406]

34. Glutamyl-tRNA reductase, EC 1.2.1.70
   H+ + L-Glutamyl-tRNA(Glu) + NADPH -> NADP+ + L-Glutamate 1-semialdehyde + tRNA (Glu)  (cytosol)
   Genes: hemA [Rv0509]

35. Glycerol-3-phosphate dehydrogenase (NAD), EC 1.1.1.8, 1.1.1.94
   Glycerol 3-phosphate + NAD+ <-> Dihydroxyacetone phosphate + H+ + NADH  (cytosol)
   Genes: (glpD2 [Rv3302c]) or (gpdA1 [Rv0564c]) or (gpdA2 [Rv2982c]) or (glpD1 [Rv2249c])

36. 5 formethyltetrahydrofolate cyclo ligase, EC 6.3.3.2
   ATP + 5-Formyltetrahydrofolate -> ADP + Phosphate + 5,10-Methenyltetrahydrofolate  (cytosol)

37. MTHFD2, EC 1.5.1.15
   NAD+ + 5,10-Methylenetetrahydrofolate <-> NADH + 5,10-Methenyltetrahydrofolate  (cytosol)
   Genes: folD [Rv3356c]

38. FOMETR
   5-Formyltetrahydrofolate + H+ <-> 5,10-Methenyltetrahydrofolate + H2O  (cytosol)
   Genes: gcvT [Rv2211c]

39. Octaprenyl pyrophosphate synthase, EC 2.5.1.90
   Farnesyl diphosphate + 5 Isopentenyl diphosphate -> all-trans-Octaprenyl diphosphate + 5 Diphosphate  (cytosol)

40. Nitrate reductase (Menaquinol-8)
   Menaquinol 8 [cytosol] + Nitrate [cytosol] + 2 H+ [cytosol] -> 2 H+ [extracellular] + Menaquinone 8 [cytosol] + H2O [cytosol] + Nitrite [cytosol]
   Genes: narH [Rv1162] and narG [Rv1161] and narI [Rv1164] and narJ [Rv1163]

41. Nitrite reductase (NADPH), EC 1.7.1.4
   4 H+ + 3 NADPH + Nitrite -> 3 NADP+ + Ammonium hydroxide + H2O  (cytosol)
   Genes: nirB [Rv0252] and nirD [Rv0253] and sirA [Rv2391]

42. Nitrite reductase (NADH)
   4 H+ + 3 NADH + Nitrite -> H2O + Ammonium hydroxide + 3 NAD+  (cytosol)
   Genes: nirB [Rv0252] and nirD [Rv0253] and sirA [Rv2391]

43. Nitrite Reductase (NADH), EC 1.7.1.15, 1.7.1.4
   5 H+ + 3 NADH + Nitrite -> 2 H2O + Ammonium + 3 NAD+  (cytosol)
   Genes: nirB [Rv0252] and nirD [Rv0253] and sirA [Rv2391]

44. Nitrate reductase (Ubiquinol-8)
   2 H+ [cytosol] + Nitrate [cytosol] + Ubiquinol-8 [cytosol] -> 2 H+ [extracellular] + H2O [cytosol] + Ubiquinone-8 [cytosol] + Nitrite [cytosol]
   Genes: narH [Rv1162] and narG [Rv1161] and narI [Rv1164] and narJ [Rv1163]

45. Erythrose 4-phosphate dehydrogenase, EC 1.2.1.72
   H2O + D-Erythrose 4-phosphate + NAD+ <-> NADH + 2 H+ + 4-Phospho-D-erythronate  (cytosol)

46. Erythronate 4-phosphate (4per) dehydrogenase, EC 1.1.1.290
   NAD+ + 4-Phospho-D-erythronate <-> 2-Oxo-3-hydroxy-4-phosphobutanoate + H+ + NADH  (cytosol)

47. 1-hydroxy-2-methyl-2-(E)-butenyl 4-diphosphate reductase (dmpp), EC 1.17.1.2
   NADH + H+ + 1-hydroxy-2-methyl-2-(E)-butenyl 4-diphosphate -> Dimethylallyl diphosphate + H2O + NAD+  (cytosol)

48. Dimethylallyltranstransferase, EC 2.5.1.1
   Isopentenyl diphosphate + Dimethylallyl diphosphate -> Geranyl diphosphate + Diphosphate  (cytosol)
   Genes: idsA1 [Rv3398c]

49. 3,4-Dihydroxy-2-butanone-4-phosphate synthase, EC 4.1.99.12
   D-Ribulose 5-phosphate -> H+ + Formate + 3,4-dihydroxy-2-butanone 4-phosphate  (cytosol)

50. Cob(II)yrinic acid a,c-diamide reductase
   NADH + 2 Cob(II)yrinate a,c diamide -> H+ + 2 Cob(I)yrinate a,c diamide + NAD+  (cytosol)
   Genes: Rv0306

51. Cob(I)yrinic acid a,c-diamide adenosyltransferase, EC 2.5.1.17
   H+ + ATP + Cob(I)yrinate a,c diamide -> Inorganic triphosphate + Adenosyl cobyrinate diamide  (cytosol)
   Genes: cobO [Rv2849c]

52. Alanyl-tRNA synthetase, EC 6.1.1.7
   tRNA(Ala) + ATP + L-Alanine -> AMP + L-Alanyl-tRNA(Ala) + Diphosphate  (cytosol)
   Genes: gltS [Rv2992c]

53. 4 amino 5 hydroxymethyl 2 methylpyrimidine synthetase
   5-amino-1-(5-phospho-D-ribosyl)imidazole + 2 H+ -> Glycolaldehyde + 4-Amino-5-hydroxymethyl-2-methylpyrimidine + Phosphate  (cytosol)
   Genes: thiC [Rv0423c]

54. Folate reductase, EC 1.5.1.3
   NADPH + Folate -> NADP+ + 7,8-Dihydrofolate  (cytosol)
   Genes: dfrA [Rv2763c]

55. Adenosylcobinamide-phosphate synthase, EC 6.3.1.10
   1-Aminopropan-2-ol + ATP + adenosyl-cobyric acid -> ADP + H+ + Adenosyl cobinamide + Phosphate  (cytosol)
   Genes: cobD [Rv2236c]

56. Adenosyl cobinamide phosphate guanyltransferase, EC 2.7.7.62
   H+ + Adenosyl cobinamide phosphate + GTP -> Diphosphate + Adenosine-GDP-cobinamide  (cytosol)
   Genes: cobU [Rv0254c]

57. 4-Hydroxy-L-threonine synthase, EC 4.2.3, 4.2.3.1
   O-Phospho-4-hydroxy-L-threonine + H2O -> 4-Hydroxy-L-threonine + Phosphate  (cytosol)
   Genes: thrC [Rv1295]

Genes: Rv3113, katG, sodC, sodA, cysG, menD, cobB, cobG, pdxH, dfp, coaA, cobH, cobL, cobK, cobIJ, cobM, Rv0958, Rv2136c, thiD, hemA, glpD2, gpdA1, gpdA2, glpD1, nirB, nirD, sirA, narH, narG, narI, narJ, folD, idsA1, Rv0306, cobO, gltS, thiC, gcvT, dfrA, fmt, cobD, cobU, thrC

Subsystem: Cofactor Metabolism